One subsystem of AGORA2 Bacteroides dorei CL03T12C01, a genome-scale metabolic model of Bacteroides dorei CL03T12C01, version 2.01: 12 reactions and 14 genes.

reaction | equation | compartment | EC | gene rule | PMID
acyl-carrier protein synthase | apoprotein + Coenzyme A => acyl carrier protein + proton + adenosine 3,5-bismonophosphate(4-) | cytosol | 2.7.8.7 | WP_008654694.1 or ABI39_RS17495 | -
ATP:Pantothenate 4-Phosphotransferase | ATP + pantetheine <=> ADP + proton + Pantetheine 4-phosphate | cytosol | 2.7.1.33 | 997877.3.1067_9.peg or 997877.3.3961_8.peg | -
Phosphopantetheine Adenylyltransferase (Ec 2.7.7.3) | ATP + proton + Pantetheine 4-phosphate => Dephospho-CoA + Diphosphate | cytosol | - | 997877.3.2723_15.peg or 997877.3.3161_16.peg | -
Dephospho Coenzyme A Kinase | ATP + Dephospho-CoA => ADP + Coenzyme A + proton | cytosol | 2.7.1.24 | 997877.3.3934_12.peg | -
2 dehydropantoate formaldehyde lyase 3 methyl 2 oxobutanoate forming | 2-Dehydropantoate <=> 3-methyl-2-oxobutanoate + formaldehyde | cytosol | - | ABI39_RS08365 or ABI39_RS09195 | -
3-methyl-2-oxobutanoate hydroxymethyltransferase | 3-methyl-2-oxobutanoate + Water + 5,10-Methylenetetrahydrofolate => 2-Dehydropantoate + 5,6,7,8-Tetrahydrofolate | cytosol | 2.1.2.11 | 997877.3.807.peg | -
2-dehydropantoate 2-reductase | 2-Dehydropantoate + proton + Nicotinamide adenine dinucleotide phosphate - reduced => Nicotinamide adenine dinucleotide phosphate + (R)-Pantoate | cytosol | 1.1.1.169 | 997877.3.2685.peg | -
pantothenate synthase | beta-alanine + ATP + (R)-Pantoate => AMP + proton + (R)-Pantothenate + Diphosphate | cytosol | 6.3.2.1 | 997877.3.694.peg | -
Pantothenate Kinase | ATP + (R)-Pantothenate => D-4-Phosphopantothenate + ADP + proton | cytosol | 2.7.1.33 | 997877.3.1067_9.peg or 997877.3.3961_8.peg | -
Phosphopantothenate-Cysteine Ligase | D-4-Phosphopantothenate + ATP + L-cysteine => N-((R)-4-Phosphopantothenoyl)-L-cysteine + AMP + proton + Diphosphate | cytosol | 6.3.2.-, 6.3.2.5 | ABI39_RS14505 | -
Phosphopantothenoylcysteine Decarboxylase | N-((R)-4-Phosphopantothenoyl)-L-cysteine + proton => Carbon dioxide + Pantetheine 4-phosphate | cytosol | 4.1.1.36 | 997877.3.705.peg | -
(R)-4-Phosphopantothenate:L-Cysteine Ligase Ec:6.3.2.5 | D-4-Phosphopantothenate + CTP + L-cysteine => N-((R)-4-Phosphopantothenoyl)-L-cysteine + CMP + proton + Diphosphate | cytosol | 6.3.2.5 | 997877.3.705.peg | -

Subsystem: CoA synthesis